One subsystem of AGORA2 Escherichia coli HM27, a genome-scale metabolic model of Escherichia coli HM27, version 2.01: 17 reactions and 28 genes.

- 5-amino-1-(5-phospho-D-ribosyl)imidazole-4-carboxylate + H+ → 5-amino-1-(5-phospho-D-ribosyl)imidazole + CO2 in the cytosol. 5aizc decarboxylase (EC 4.1.1.21), encoded by (HM27_RS17545 and HM27_RS17540) or HM27_RS17545 or HM27_RS17540.
- 5-Hydroxyisourate + H2O ⇌ 5-Hydroxy-2-oxo-4-ureido-2,5-dihydro-1H-imidazole-5-carboxylate + H+ in the cytosol. 5-Hydroxyisourate amidohydrolase, encoded by HM27_RS09960 or WP_000126540.1.
- Adenosine + H2O + H+ → Inosine + Ammonium in the cytosol. Adenosine Deaminase (EC 3.5.4.4), encoded by HM27_RS04000 or WP_000567511.1.
- Inosine + phosphate ⇌ Hypoxanthine + alpha-D-Ribose 1-phosphate in the cytosol. Purine-Nucleoside Phosphorylase (Inosine) (EC 2.4.2.1, 2.4.2.15), encoded by HM27_RS02535 or HM27_RS03510 or (WP_000224879.1 or WP_000283879.1).
- Deoxyinosine + phosphate ⇌ 2-Deoxy-D-ribose 1-phosphate + Hypoxanthine in the cytosol. Purine-Nucleoside Phosphorylase (Deoxyinosine) (EC 2.4.2.1, 2.4.2.4), encoded by HM27_RS02535 or HM27_RS03510 or (WP_000224879.1 or WP_000283879.1).
- 2-deoxyadenosine + phosphate ⇌ 2-Deoxy-D-ribose 1-phosphate + Adenine in the cytosol. Purine-Nucleoside Phosphorylase (Deoxyadenosine) (EC 2.4.2.1), encoded by HM27_RS02535 or HM27_RS03510 or (WP_000283879.1 or WP_000224879.1).
- Deoxyguanosine + phosphate ⇌ 2-Deoxy-D-ribose 1-phosphate + Guanine in the cytosol. Purine-Nucleoside Phosphorylase (Deoxyguanosine) (EC 2.4.2.1, 2.4.2.4), encoded by HM27_RS02535 or HM27_RS03510 or (WP_000224879.1 or WP_000283879.1).
- Guanine + H2O + H+ → Ammonium + Xanthine in the cytosol. Guanine Deaminase (EC 3.5.4.3), encoded by (HM27_RS24910 or WP_000012245.1) or (WP_000567511.1 or HM27_RS04000).
- Diphosphate + Xanthosine 5-phosphate ⇌ 5-Phospho-alpha-D-ribose 1-diphosphate + Xanthine in the cytosol. Xanthine phosphoribosyltransferase, reversible (EC 2.4.2.22, 2.4.2.8), encoded by HM27_RS17145 or HM27_RS08635 or WP_001291991.1.
- H2O + NAD+ + Xanthine → H+ + NADH + Urate in the cytosol. Xanthine:NAD+ Oxidoreductase (EC 1.17.1.4), encoded by HM27_RS22080 and HM27_RS22085 and HM27_RS22075.
- Guanosine + phosphate ⇌ Guanine + alpha-D-Ribose 1-phosphate in the cytosol. Purine-Nucleoside Phosphorylase (Guanosine) (EC 2.4.2.1, 2.4.2.15), encoded by HM27_RS02535 or HM27_RS03510 or (WP_000283879.1 or WP_000224879.1).
- Nebularine + phosphate ⇌ Purine + alpha-D-Ribose 1-phosphate in the cytosol. Purine nucleoside:orthophosphate ribosyltransferase, encoded by WP_000224879.1 or WP_000283879.1.
- Adenosine + H2O → Adenine + D-ribose in the cytosol. adenosine hydrolase (EC 3.2.2.8), encoded by HM27_RS02790 or HM27_RS18650.
- Allantoin + H2O → allantoate + H+ in the cytosol. allantoinase (EC 3.5.2.5), encoded by HM27_RS17595.
- H2O + IMP → Inosine + phosphate in the cytosol. 5-Nucleotidase (IMP) (EC 3.1.3.5, 3.1.3.99), encoded by HM27_RS00160 or HM27_RS00170 or HM27_RS00175 or HM27_RS17735.
- NAD+ + (-)-Ureidoglycolate → H+ + NADH + Oxalureate in the cytosol. ureidoglycolate dehydrogenase (EC 1.1.1.154), encoded by (WP_000214542.1 or WP_000703882.1 or HM27_RS17570) or (WP_000214542.1 or HM27_RS17570 or WP_000703882.1).
- NADP+ + (-)-Ureidoglycolate ⇌ H+ + NADPH + Oxalureate in the cytosol. (S)-urdglyc[c]:nad[c]P+ oxidoreductase (EC 1.1.1.154), encoded by (HM27_RS17570 or WP_000703882.1 or WP_000214542.1) or (HM27_RS17570 or WP_000703882.1 or WP_000214542.1).

Genes: HM27_RS17545, HM27_RS17540, HM27_RS09960, WP_000126540.1, HM27_RS04000, WP_000567511.1, HM27_RS02790, HM27_RS18650, HM27_RS17595, HM27_RS24910, WP_000012245.1, HM27_RS00160, HM27_RS00170, HM27_RS00175, HM27_RS17735, WP_000224879.1, WP_000283879.1, HM27_RS02535, HM27_RS03510, WP_000214542.1, WP_000703882.1, HM27_RS17570, HM27_RS17145, HM27_RS08635, WP_001291991.1, HM27_RS22080, HM27_RS22085, HM27_RS22075

Subsystem: Purine catabolism